872328.3 (emmamglass/ProbioticsAndWomensHealth): Arginine and proline metabolism
Organism: Lactobacillus hominis DSM 23910 = CRBIP 24.179
6 reactions and 8 genes.
The model file names no subsystems; reactions are grouped by the subsystem or pathway that their identifiers have in BiGG, VMH, KEGG or MetaCyc, so a group may be only a fragment of its pathway.
Gene identifiers with a prefix, such as dsy:DSY1415, appear to be sequence matches in KEGG and can belong to other species.

- Acetyl-CoA + L-Glutamate => CoA + N-Acetyl-L-glutamate + H+ in the cytosol. Amino-Acid N-Acetyltransferase (EC 2.3.1.1), encoded by dsy:DSY1415.
- Ornithine => L-Proline + NH3 in the cytosol. L-Ornithine Ammonia-Lyase (Cyclizing; L-Proline-Forming) (EC 4.3.1.12), encoded by car:cauri_1343.
- Ornithine + H+ => CO2 + Putrescine in the cytosol. Ornithine Decarboxylase (EC 4.1.1.17), encoded by lpw:LpgJCM5343_18070.
- Putrescine + Acetyl-CoA => N-Acetylputrescine + CoA + H+ in the cytosol. Acetyl-Coa:Putrescine N-Acetyltransferase (EC 2.3.1.57), encoded by hmu:Hmuk_3105 or psn:Pedsa_0823 or lpw:LpgJCM5343_09010.
- Allophanate + H2O + 3 H+ => 2 CO2 + 2 NH3 in the cytosol. Urea-1-carboxylate amidohydrolase (EC 3.5.1.54), encoded by ndp:E2C04_14660.
- 4-Guanidinobutanamide + H2O => 4-Guanidinobutanoate + NH3 in the cytosol. 4-Guanidinobutanamide amidohydrolase (EC 3.5.1.4), encoded by lagg:B0E33_10030.